Nucleotide Metabolism in an organism or community that the file does not name
Subsystem of GCF_000008765.1-checkpoint (canc1993/cheshire-gapfilling), a genome-scale metabolic model of an organism or community that the file does not name. It holds 6 reactions and 5 genes.
The model file names no subsystems; reactions are grouped by the subsystem or pathway that their identifiers have in BiGG, VMH, KEGG or MetaCyc, so a group may be only a fragment of its pathway.

1. Adenylate kinase (Inorganic triphosphate) (ADK2), EC 2.7.4.3
   AMP + Inorganic triphosphate <-> ADP + Diphosphate  (cytosol)
   Genes: NP_349711.1

2. CMP deaminase (CMPDAi), EC 3.5.4.12
   CMP + H+ + H2O -> Ammonium + UMP  (cytosol)
   Genes: NP_349479.1

3. CTP synthase  NH3 (CTPS1), EC 6.3.4.2
   ATP + Ammonium + UTP -> ADP + CTP + 2 H+ + Phosphate  (cytosol)
   Genes: NP_349494.1

4. 5-Methylcytosine aminohydrolase (MCSNAH), EC 3.5.4.1
   H+ + H2O + 5-Methylcytosine <-> Ammonium + Thymine  (cytosol)
   Genes: NP_346768.1

5. Nicotinamide adenine dinucleotide phosphate cyclase (NADPC)
   Nicotinamide adenine dinucleotide phosphate -> NMN + 3',5'-cyclic adenosine monophosphate-2'-phosphate  (cytosol)
   Genes: NP_349308.1

6. 3',5'-cyclic adenylate-2'-phosphate 2'-phosphatase (CAMPP)
   H2O + 3',5'-cyclic adenosine monophosphate-2'-phosphate -> CAMP + H+ + Phosphate  (cytosol)

Genes: NP_349711.1, NP_349479.1, NP_349494.1, NP_346768.1, NP_349308.1